A KEGG organism pathway
Organism: Levyella massiliensis HGL1
Projected from a reference pathway through KEGG orthologs, so not all of it need apply to this organism.
Only part of this genome's gene assignments is listed here.

Reactions:
- 2-(Formamido)-N1-(5'-phosphoribosyl)acetamidine <=> Aminoimidazole ribotide. ATP + 2-(Formamido)-N1-(5'-phosphoribosyl)acetamidine <=> ADP + Orthophosphate + Aminoimidazole ribotide (R04208, EC 6.3.3.1). Catalysed by phosphoribosylformylglycinamidine cyclo-ligase: purM (ACRQSI_00105).
- Phosphoenolpyruvate <=> Pyruvate. ATP + Pyruvate <=> ADP + Phosphoenolpyruvate (R00200, EC 2.7.1.40). Catalysed by pyruvate kinase: pyk (ACRQSI_05965).
- Orotate + 5-Phospho-alpha-D-ribose 1-diphosphate <=> Orotidine 5'-phosphate. Orotidine 5'-phosphate + Diphosphate <=> Orotate + 5-Phospho-alpha-D-ribose 1-diphosphate (R01870, EC 2.4.2.10). Catalysed by orotate phosphoribosyltransferase: pyrE (ACRQSI_06360).
- UDP-alpha-D-galactose <=> UDP-glucose. UDP-glucose <=> UDP-alpha-D-galactose (R00291, EC 5.1.3.2). Catalysed by UDP-glucose 4-epimerase: galE (ACRQSI_01705).
- D-Ribose 5-phosphate + D-Glyceraldehyde 3-phosphate + L-Glutamine <=> Pyridoxal phosphate. D-Ribose 5-phosphate + D-Glyceraldehyde 3-phosphate + L-Glutamine <=> Pyridoxal phosphate + L-Glutamate + 3 H2O + Orthophosphate (R10089, EC 4.3.3.6). Catalysed by pyridoxal 5'-phosphate synthase pdxS subunit: pdxS (ACRQSI_02875).
- Ammonia <=> Hydroxylamine. Ammonia + NAD+ + H2O <=> Hydroxylamine + NADH + H+ (R00143, EC 1.7.99.1). Catalysed by hydroxylamine reductase: hcp (ACRQSI_00760).
- Phosphoenolpyruvate <=> Pyruvate. Nucleoside triphosphate + Pyruvate <=> NDP + Phosphoenolpyruvate (R02320, EC 2.7.1.40). Catalysed by pyruvate kinase: pyk.
- GDP <=> GTP. GTP + Pyruvate <=> GDP + Phosphoenolpyruvate (R00430, EC 2.7.1.40). Catalysed by pyruvate kinase: pyk.
- Guanine <=> GMP. GMP + Diphosphate <=> Guanine + 5-Phospho-alpha-D-ribose 1-diphosphate (R01229, EC 2.4.2.8). Catalysed by hypoxanthine phosphoribosyltransferase: hpt (ACRQSI_04600).
- Xanthine <=> Xanthosine 5'-phosphate. Xanthosine 5'-phosphate + Diphosphate <=> Xanthine + 5-Phospho-alpha-D-ribose 1-diphosphate (R02142, EC 2.4.2.8). Catalysed by hypoxanthine phosphoribosyltransferase: hpt.
- dATP <=> dADP. dATP + Pyruvate <=> dADP + Phosphoenolpyruvate (R01138, EC 2.7.1.40). Catalysed by pyruvate kinase: pyk.
- IMP <=> Hypoxanthine. IMP + Diphosphate <=> Hypoxanthine + 5-Phospho-alpha-D-ribose 1-diphosphate (R01132, EC 2.4.2.8). Catalysed by hypoxanthine phosphoribosyltransferase: hpt.
- CMP <=> Cytidine. ATP + Cytidine <=> ADP + CMP (R00513, EC 2.7.1.48). Catalysed by uridine kinase: udk (ACRQSI_00075).
- CMP <=> Cytidine. UTP + Cytidine <=> UDP + CMP (R00516). Catalysed by uridine kinase: udk.
- CMP <=> Cytidine. GTP + Cytidine <=> GDP + CMP (R00517, EC 2.7.1.48). Catalysed by uridine kinase: udk.
- CMP <=> Cytidine. dATP + Cytidine <=> dADP + CMP (R01548). Catalysed by uridine kinase: udk.
- CMP <=> Cytidine. dGTP + Cytidine <=> dGDP + CMP (R02091). Catalysed by uridine kinase: udk.
- CMP <=> Cytidine. dCTP + Cytidine <=> dCDP + CMP (R02371). Catalysed by uridine kinase: udk.
- CMP <=> Cytidine. dUTP + Cytidine <=> dUDP + CMP (R02372). Catalysed by uridine kinase: udk.
- UMP <=> Uridine. UTP + Uridine <=> UDP + UMP (R00967). Catalysed by uridine kinase: udk.
- UMP <=> Uridine. GTP + Uridine <=> GDP + UMP (R00968, EC 2.7.1.48). Catalysed by uridine kinase: udk.
- UMP <=> Uridine. ITP + Uridine <=> IDP + UMP (R00970). Catalysed by uridine kinase: udk.
- UMP <=> Uridine. dGTP + Uridine <=> dGDP + UMP (R01880). Catalysed by uridine kinase: udk.
- UMP <=> Uridine. dTTP + Uridine <=> dTDP + UMP (R02097). Catalysed by uridine kinase: udk.
- UMP <=> Uridine. dCTP + Uridine <=> dCDP + UMP (R02327). Catalysed by uridine kinase: udk.
- UMP <=> Uridine. dUTP + Uridine <=> dUDP + UMP (R02332). Catalysed by uridine kinase: udk.
- dGDP <=> dGTP. dGTP + Pyruvate <=> dGDP + Phosphoenolpyruvate (R01858, EC 2.7.1.40). Catalysed by pyruvate kinase: pyk.

This pathway is Metabolic pathways - Levyella massiliensis HGL1.
KEGG pathway lmas01100
Class: Pathway map
